97253.0 (lanl/friendlyNets): Nicotinate and nicotinamide metabolism
Organism: Eubacterium plexicaudatum
15 reactions and 14 genes.
The model file names no subsystems; reactions are grouped by the subsystem or pathway that their identifiers have in BiGG, VMH, KEGG or MetaCyc, so a group may be only a fragment of its pathway.

1. N-Ribosylnicotinamide:orthophosphate ribosyltransferase (rxn01646_c0), EC 2.4.2.1
   N-Ribosylnicotinamide + Phosphate <-> Nicotinamide + H+ + Ribose 1-phosphate  (cytosol)
   Genes: KAI4450580.1 or KAI4449733.1

2. Nicotinate D-ribonucleoside:orthophosphate ribosyltransferase (rxn01647_c0), EC 2.4.2.1
   Phosphate + Nicotinate D-ribonucleoside <-> H+ + Niacin + Ribose 1-phosphate  (cytosol)
   Genes: KAI4450580.1 or KAI4449733.1

3. nicotinic acid mononucleotide pyrophosphorylase (rxn08981_c0), EC 2.4.2.11, 6.3.4.21
   Niacin + H2O + ATP + PRPP -> ADP + Phosphate + PPi + H+ + Nicotinate ribonucleotide  (cytosol)
   Genes: KAI4444957.1

4. Nicotinate D-ribonucleotide phosphohydrolase (rxn02400_c0), EC 3.1.3.5
   Nicotinate ribonucleotide + H2O -> Nicotinate D-ribonucleoside + Phosphate  (cytosol)
   Genes: KAI4448046.1 or KAI4448045.1 or KAI4448047.1

5. Nicotinamide-D-ribonucleotide amidohydrolase (rxn01669_c0), EC 3.5.1.42
   Nicotinamide ribonucleotide + H2O <-> NH3 + Nicotinate ribonucleotide  (cytosol)
   Genes: KAI4447130.1

6. ATP:nicotinamide-nucleotide adenylyltransferase (rxn02155_c0), EC 2.7.7.1, 2.7.7.18
   ATP + Nicotinate ribonucleotide <-> Deamido-NAD + PPi  (cytosol)
   Genes: KAI4447355.1

7. deamido-NAD+:ammonia ligase (AMP-forming) (rxn00138_c0), EC 6.3.1.5, 6.3.5.1
   ATP + NH3 + Deamido-NAD -> NAD + PPi + AMP + 2 H+  (cytosol)
   Genes: KAI4448587.1

8. Nicotinate D-ribonucleotide:diphosphate phosphoribosyltransferase (rxn01265_c0), EC 2.4.2.11
   PPi + Nicotinate ribonucleotide <-> PRPP + Niacin  (cytosol)
   Genes: KAI4444957.1

9. Nicotinate-nucleotide:pyrophosphate phosphoribosyltransferase (carboxylating) (rxn02402_c0), EC 2.4.2.19
   H+ + PRPP + Quinolinate -> CO2 + PPi + Nicotinate ribonucleotide  (cytosol)
   Genes: KAI4451756.1

10. NAD+ phosphohydrolase (rxn00076_c0), EC 3.6.1.22, 3.6.1.9
   H2O + NAD -> AMP + 2 H+ + Nicotinamide ribonucleotide  (cytosol)
   Genes: KAI4451972.1

11. ATP:nicotinamide-nucleotide adenylyltransferase (rxn00105_c0), EC 2.7.7.1, 2.7.7.18
   ATP + Nicotinamide ribonucleotide -> NAD + PPi  (cytosol)
   Genes: KAI4447355.1

12. ATP:NAD+ 2'-phosphotransferase (rxn00077_c0), EC 2.7.1.23
   ATP + NAD -> NADP + ADP + H+  (cytosol)
   Genes: KAI4446158.1

13. L-aspartate:oxygen oxidoreductase (rxn00338_c0), EC 1.4.3.16
   O2 + L-Aspartate -> H2O2 + H+ + Iminoaspartate  (cytosol)
   Genes: KAI4451755.1

14. glycerone phosphate:iminosuccinate alkyltransferase (cyclizing) (rxn02988_c0), EC 2.5.1.72
   Glycerone-phosphate + Iminoaspartate -> Quinolinate + 2 H2O + Phosphate  (cytosol)
   Genes: KAI4451754.1

15. L-aspartate:NAD+ oxidoreductase (deaminating) (rxn05119_c0), EC 1.4.1.21
   NAD + L-Aspartate -> NADH + 2 H+ + Iminoaspartate  (cytosol)

Genes: KAI4451754.1, KAI4448046.1, KAI4448045.1, KAI4448047.1, KAI4447130.1, KAI4451756.1, KAI4447355.1, KAI4450580.1, KAI4449733.1, KAI4444957.1, KAI4451972.1, KAI4446158.1, KAI4451755.1, KAI4448587.1